adenosine deoxyribonucleotides de novo biosynthesis II in an organism or community that the file does not name
Subsystem of MGYG000314508.gff (ParkinsonLab/ChickenGIT_modeling), a genome-scale metabolic model of an organism or community that the file does not name. It holds 4 reactions and 1 gene.
The model file names no subsystems; reactions are grouped by the subsystem or pathway that their identifiers have in BiGG, VMH, KEGG or MetaCyc, so a group may be only a fragment of its pathway.

1. Anaerobic Adenosine desoxribonucleotide-triphosphate reductase, EC 1.1.98.6
   H+ + ATP + Formate → H2O + CO2 + dATP  (cytosol)
   Genes: MGYG000314508_33_4031_1788

2. Anaerobic Cytosine desoxribonucleotide-triphosphate reductase, EC 1.1.98.6
   H+ + Formate + CTP → H2O + CO2 + dCTP  (cytosol)
   Genes: MGYG000314508_33_4031_1788

3. Anaerobic Guanine desoxribonucleotide-triphosphate reductase, EC 1.1.98.6
   H+ + Formate + GTP → H2O + CO2 + dGTP  (cytosol)
   Genes: MGYG000314508_33_4031_1788

4. Anaerobic Uridine desoxribonucleotide-triphosphate reductase, EC 1.1.98.6
   H+ + Formate + UTP → H2O + CO2 + dUTP  (cytosol)
   Genes: MGYG000314508_33_4031_1788